AAA028N15Balanced (celawson87/reverseEcology): Arginine Biosynthesis extended|Arginine Biosynthesis
Organism: an organism or community that the file does not name
3 reactions and 3 genes.

1. L-Citrulline:L-aspartate ligase (AMP-forming) (rxn01434), EC 6.3.4.5
   ATP + L-Aspartate + Citrulline ⇌ L-Argininosuccinate + PPi + AMP  (cytoplasm)
   Genes: kb|g.236167.CDS.1

2. N-(L-Argininosuccinate) arginie-lyase (rxn00802), EC 4.3.2.1
   L-Argininosuccinate ⇌ Fumarate + L-Arginine  (cytoplasm)
   Genes: kb|g.236167.CDS.2

3. Acetyl-CoA:L-glutamate N-acetyltransferase (rxn00192), EC 2.3.1.1
   Acetyl-CoA + L-Glutamate → CoA + H+ + N-Acetyl-L-glutamate  (cytoplasm)
   Genes: kb|g.236167.CDS.76